Metabolic pathways - Euzebyella marina (part 3 of 7)
KEGG pathway emar01100
Organism: Euzebyella marina (Prokaryotes > Bacteria > Bacteroidota > Euzebyella)
The steps and any description are KEGG's general ones. This genome's genes are matched to them by orthology.

Thiamine salvage pathway, HMP/HET => TMP (module M00899, complete in this genome)
2. New starting compound: 4-Amino-5-hydroxymethyl-2-methylpyrimidine <=> 4-Amino-2-methyl-5-(phosphooxymethyl)pyrimidine. ATP + 4-Amino-5-hydroxymethyl-2-methylpyrimidine <=> ADP + 4-Amino-2-methyl-5-(phosphooxymethyl)pyrimidine (R03471, EC 2.7.1.49). Catalysed by hydroxymethylpyrimidine/phosphomethylpyrimidine kinase: thiD (D1013_10070).
3. 4-Amino-2-methyl-5-(phosphooxymethyl)pyrimidine <=> 4-Amino-5-hydroxymethyl-2-methylpyrimidine diphosphate. ATP + 4-Amino-2-methyl-5-(phosphooxymethyl)pyrimidine <=> ADP + 4-Amino-5-hydroxymethyl-2-methylpyrimidine diphosphate (R04509, EC 2.7.4.7). Catalysed by hydroxymethylpyrimidine/phosphomethylpyrimidine kinase: thiD.
4. 4-Amino-5-hydroxymethyl-2-methylpyrimidine diphosphate + 4-Methyl-5-(2-phosphooxyethyl)thiazole <=> Thiamin monophosphate. 4-Amino-5-hydroxymethyl-2-methylpyrimidine diphosphate + 4-Methyl-5-(2-phosphooxyethyl)thiazole <=> Diphosphate + Thiamin monophosphate (R03223, EC 2.5.1.3). Catalysed by thiamine-phosphate pyrophosphorylase: thiE (D1013_10065).

UDP-GalNAcA biosynthesis, UDP-GlcNAc => UDP-GalNAcA (module M01036, complete in this genome)
1. UDP-N-acetyl-alpha-D-glucosamine <=> UDP-N-acetyl-2-amino-2-deoxy-D-glucuronate. Reaction R00421 (D1013_14130), as in step 1 of module M01035.
2. UDP-N-acetyl-2-amino-2-deoxy-D-glucuronate <=> UDP-N-acetyl-D-galactosaminuronic acid (R08706, EC 5.1.3.45). Catalysed by UDP-N-acetylglucosamine/UDP-N-acetyl-alpha-D-glucosaminouronate 4-epimerase: D1013_14125.
3. From the substrate of step 1: UDP-N-acetyl-alpha-D-glucosamine <=> UDP-N-acetyl-D-galactosamine (R00418, EC 5.1.3.7). Catalysed by UDP-N-acetylglucosamine/UDP-N-acetyl-alpha-D-glucosaminouronate 4-epimerase: D1013_14125.
4. UDP-N-acetyl-D-galactosamine <=> UDP-N-acetyl-D-galactosaminuronic acid. UDP-N-acetyl-D-galactosamine + 2 NAD+ + H2O <=> UDP-N-acetyl-D-galactosaminuronic acid + 2 NADH + 2 H+ (R06894, EC 1.1.1.-). Catalysed by UDP-N-acetyl-D-glucosamine/UDP-N-acetyl-D-galactosamine dehydrogenase: D1013_14130.

Zeaxanthin biosynthesis, lycopene => beta-carotene => zeaxanthin (module M01045, complete in this genome)
1. Lycopene <=> gamma-Carotene (R05341, EC 5.5.1.19). Catalysed by lycopene beta-cyclase: D1013_02200.
2. gamma-Carotene <=> beta-Carotene (R03824, EC 5.5.1.19). Catalysed by lycopene beta-cyclase: D1013_02200.
3. beta-Carotene => beta-Cryptoxanthin. beta-Carotene + 2 Reduced ferredoxin + H+ + Oxygen <=> beta-Cryptoxanthin + 2 Oxidized ferredoxin + H2O (R07558, EC 1.14.15.24). Catalysed by beta-carotene 3-hydroxylase: D1013_15315.
4. beta-Cryptoxanthin => Zeaxanthin. beta-Cryptoxanthin + 2 Reduced ferredoxin + H+ + Oxygen <=> Zeaxanthin + 2 Oxidized ferredoxin + H2O (R07559, EC 1.14.15.24). Catalysed by beta-carotene 3-hydroxylase: D1013_15315.

C10-C20 isoprenoid biosynthesis, bacteria (module M00364, complete in this genome)
1. Dimethylallyl diphosphate + Isopentenyl diphosphate <=> Geranyl diphosphate. Dimethylallyl diphosphate + Isopentenyl diphosphate <=> Diphosphate + Geranyl diphosphate (R01658, EC 2.5.1.1). Catalysed by geranylgeranyl diphosphate synthase, type II: D1013_02180.
2. Geranyl diphosphate + Isopentenyl diphosphate <=> trans,trans-Farnesyl diphosphate. Geranyl diphosphate + Isopentenyl diphosphate <=> Diphosphate + trans,trans-Farnesyl diphosphate (R02003, EC 2.5.1.10). Catalysed by geranylgeranyl diphosphate synthase, type II: D1013_02180.
3. trans,trans-Farnesyl diphosphate + Isopentenyl diphosphate <=> Geranylgeranyl diphosphate. trans,trans-Farnesyl diphosphate + Isopentenyl diphosphate <=> Diphosphate + Geranylgeranyl diphosphate (R02061, EC 2.5.1.29). Catalysed by geranylgeranyl diphosphate synthase, type II: D1013_02180.

Proline biosynthesis, glutamate => proline (module M00015, complete in this genome)
1. L-Glutamate <=> L-Glutamyl 5-phosphate. ATP + L-Glutamate <=> ADP + L-Glutamyl 5-phosphate (R00239, EC 2.7.2.11). Catalysed by glutamate 5-kinase: proB (D1013_16405), proB (D1013_18220).
2. L-Glutamyl 5-phosphate <=> L-Glutamate 5-semialdehyde. L-Glutamate 5-semialdehyde + Orthophosphate + NADP+ <=> L-Glutamyl 5-phosphate + NADPH + H+ (R03313, EC 1.2.1.41). Catalysed by glutamate-5-semialdehyde dehydrogenase: D1013_16410, D1013_18215.
3. L-Glutamate 5-semialdehyde <=> (S)-1-Pyrroline-5-carboxylate. L-Glutamate 5-semialdehyde <=> (S)-1-Pyrroline-5-carboxylate + H2O (R03314). Non-enzymatic.
4. (S)-1-Pyrroline-5-carboxylate <=> L-Proline. Reaction R01251 (D1013_16400, proC), as in step 3 of module M00972.

Phosphatidylethanolamine (PE) biosynthesis, PA => PS => PE (module M00093, complete in this genome)
1. Phosphatidate <=> CDP-diacylglycerol. CTP + Phosphatidate <=> Diphosphate + CDP-diacylglycerol (R01799, EC 2.7.7.41). Catalysed by phosphatidate cytidylyltransferase: D1013_06225.
2. CDP-diacylglycerol <=> Phosphatidylserine. CDP-diacylglycerol + L-Serine <=> CMP + Phosphatidylserine (R01800, EC 2.7.8.8). Catalysed by CDP-diacylglycerol---serine O-phosphatidyltransferase: D1013_15405.
3. Phosphatidylserine <=> Phosphatidylethanolamine. Phosphatidylserine <=> Phosphatidylethanolamine + CO2 (R02055, EC 4.1.1.65). Catalysed by phosphatidylserine decarboxylase: D1013_06220.

GDP-Man biosynthesis, Fru-6P => GDP-Man (module M01000, complete in this genome)
1. D-Fructose 6-phosphate <=> D-Mannose 6-phosphate. D-Mannose 6-phosphate <=> D-Fructose 6-phosphate (R00772, EC 5.3.1.8). Catalysed by mannose-6-phosphate isomerase: D1013_06580.
2. D-Mannose 6-phosphate <=> D-Mannose 1-phosphate (R01818, EC 5.4.2.8). Catalysed by phosphomannomutase: glmM (D1013_12635).
3. D-Mannose 1-phosphate <=> GDP-mannose. GTP + D-Mannose 1-phosphate <=> Diphosphate + GDP-mannose (R00885, EC 2.7.7.13). Catalysed by mannose-1-phosphate guanylyltransferase: D1013_05135.

GDP-L-Fuc biosynthesis, GDP-Man => GDP-L-Fuc (module M01016, complete in this genome)
1. GDP-mannose <=> GDP-4-dehydro-6-deoxy-D-mannose. GDP-mannose <=> GDP-4-dehydro-6-deoxy-D-mannose + H2O (R00888, EC 4.2.1.47). Catalysed by GDPmannose 4,6-dehydratase: gmd (D1013_08615).
2. GDP-4-dehydro-6-deoxy-D-mannose <=> GDP-L-fucose. GDP-L-fucose + NADP+ <=> GDP-4-dehydro-6-deoxy-D-mannose + NADPH + H+ (R05692, EC 1.1.1.271). Catalysed by GDP-L-fucose synthase: D1013_08610.

UDP-GlcA/GalA biosynthesis, UDP-Glc => UDP-GlcA => UDP-GalA (module M00999, complete in this genome)
1. UDP-glucose <=> UDP-glucuronate. UDP-glucose + H2O + 2 NAD+ <=> UDP-glucuronate + 2 NADH + 2 H+ (R00286, EC 1.1.1.22). Catalysed by UDPglucose 6-dehydrogenase: D1013_14115.
2. UDP-glucuronate <=> UDP-D-galacturonate (R01385, EC 5.1.3.6). Catalysed by UDP-glucuronate 4-epimerase: D1013_14120.

beta-Oxidation (module M00087, partly present)
1. Palmitoyl-CoA <=> trans-Hexadec-2-enoyl-CoA. Palmitoyl-CoA + FAD <=> trans-Hexadec-2-enoyl-CoA + FADH2 (R01279, EC 1.3.3.6). Catalysed by acyl-CoA oxidase: D1013_03855.
2. trans-Hexadec-2-enoyl-CoA <=> (S)-3-Hydroxyhexadecanoyl-CoA. Reaction R04738. No gene is listed for this step.
3. (S)-3-Hydroxyhexadecanoyl-CoA <=> 3-Oxopalmitoyl-CoA. (S)-3-Hydroxyhexadecanoyl-CoA + NAD+ <=> 3-Oxopalmitoyl-CoA + NADH + H+ (R04737, EC 1.1.1.35). Catalysed by 3-hydroxyacyl-CoA dehydrogenase: D1013_10540.
4. 3-Oxopalmitoyl-CoA <=> Tetradecanoyl-CoA + Acetyl-CoA. Tetradecanoyl-CoA + Acetyl-CoA <=> CoA + 3-Oxopalmitoyl-CoA (R03991, EC 2.3.1.16). Catalysed by acetyl-CoA acyltransferase: D1013_10535.
5. Tetradecanoyl-CoA <=> trans-Tetradec-2-enoyl-CoA. Tetradecanoyl-CoA + FAD <=> trans-Tetradec-2-enoyl-CoA + FADH2 (R03990, EC 1.3.3.6). Catalysed by acyl-CoA oxidase: D1013_03855.
6. trans-Tetradec-2-enoyl-CoA <=> (S)-3-Hydroxytetradecanoyl-CoA. Reaction R04740. No gene is listed for this step.
7. (S)-3-Hydroxytetradecanoyl-CoA <=> 3-Oxotetradecanoyl-CoA. (S)-3-Hydroxytetradecanoyl-CoA + NAD+ <=> 3-Oxotetradecanoyl-CoA + NADH (R04739, EC 1.1.1.35). Catalysed by 3-hydroxyacyl-CoA dehydrogenase: D1013_10540.
8. 3-Oxotetradecanoyl-CoA <=> Lauroyl-CoA + Acetyl-CoA. Lauroyl-CoA + Acetyl-CoA <=> CoA + 3-Oxotetradecanoyl-CoA (R03858, EC 2.3.1.16). Catalysed by acetyl-CoA acyltransferase: D1013_10535.
9. Lauroyl-CoA <=> 2-trans-Dodecenoyl-CoA. Lauroyl-CoA + FAD <=> 2-trans-Dodecenoyl-CoA + FADH2 (R03857, EC 1.3.3.6). Catalysed by acyl-CoA oxidase: D1013_03855.
10. 2-trans-Dodecenoyl-CoA <=> (S)-3-Hydroxydodecanoyl-CoA. Reaction R04170. No gene is listed for this step.
11. (S)-3-Hydroxydodecanoyl-CoA <=> 3-Oxododecanoyl-CoA. (S)-3-Hydroxydodecanoyl-CoA + NAD+ <=> 3-Oxododecanoyl-CoA + NADH + H+ (R04741, EC 1.1.1.35). Catalysed by 3-hydroxyacyl-CoA dehydrogenase: D1013_10540.
12. 3-Oxododecanoyl-CoA <=> Decanoyl-CoA + Acetyl-CoA. Decanoyl-CoA + Acetyl-CoA <=> CoA + 3-Oxododecanoyl-CoA (R04742, EC 2.3.1.16). Catalysed by acetyl-CoA acyltransferase: D1013_10535.
13. Decanoyl-CoA <=> trans-Dec-2-enoyl-CoA. Decanoyl-CoA + FAD <=> trans-Dec-2-enoyl-CoA + FADH2 (R04754, EC 1.3.3.6). Catalysed by acyl-CoA oxidase: D1013_03855.
14. trans-Dec-2-enoyl-CoA <=> (S)-Hydroxydecanoyl-CoA. Reaction R04744. No gene is listed for this step.
15. (S)-Hydroxydecanoyl-CoA <=> 3-Oxodecanoyl-CoA. (S)-Hydroxydecanoyl-CoA + NAD+ <=> 3-Oxodecanoyl-CoA + NADH + H+ (R04743, EC 1.1.1.35). Catalysed by 3-hydroxyacyl-CoA dehydrogenase: D1013_10540.
16. 3-Oxodecanoyl-CoA <=> Octanoyl-CoA + Acetyl-CoA. Octanoyl-CoA + Acetyl-CoA <=> CoA + 3-Oxodecanoyl-CoA (R03778, EC 2.3.1.16). Catalysed by acetyl-CoA acyltransferase: D1013_10535.
17. Octanoyl-CoA <=> trans-Oct-2-enoyl-CoA. Octanoyl-CoA + FAD <=> trans-Oct-2-enoyl-CoA + FADH2 (R03777, EC 1.3.3.6). Catalysed by acyl-CoA oxidase: D1013_03855.
18. trans-Oct-2-enoyl-CoA <=> (S)-3-Hydroxyoctanoyl-CoA. Reaction R04746. No gene is listed for this step.
19. (S)-3-Hydroxyoctanoyl-CoA <=> 3-Oxooctanoyl-CoA. (S)-3-Hydroxyoctanoyl-CoA + NAD+ <=> 3-Oxooctanoyl-CoA + NADH + H+ (R04745, EC 1.1.1.35). Catalysed by 3-hydroxyacyl-CoA dehydrogenase: D1013_10540.
20. 3-Oxooctanoyl-CoA <=> Hexanoyl-CoA + Acetyl-CoA. Hexanoyl-CoA + Acetyl-CoA <=> CoA + 3-Oxooctanoyl-CoA (R04747, EC 2.3.1.16). Catalysed by acetyl-CoA acyltransferase: D1013_10535.
21. Hexanoyl-CoA <=> trans-Hex-2-enoyl-CoA. Hexanoyl-CoA + FAD <=> trans-Hex-2-enoyl-CoA + FADH2 (R04751, EC 1.3.3.6). Catalysed by acyl-CoA oxidase: D1013_03855.
22. trans-Hex-2-enoyl-CoA <=> (S)-Hydroxyhexanoyl-CoA. Reaction R04749. No gene is listed for this step.
23. (S)-Hydroxyhexanoyl-CoA <=> 3-Oxohexanoyl-CoA. (S)-Hydroxyhexanoyl-CoA + NAD+ <=> 3-Oxohexanoyl-CoA + NADH + H+ (R04748, EC 1.1.1.35). Catalysed by 3-hydroxyacyl-CoA dehydrogenase: D1013_10540.
24. 3-Oxohexanoyl-CoA <=> Butanoyl-CoA + Acetyl-CoA. Acetyl-CoA + Butanoyl-CoA <=> CoA + 3-Oxohexanoyl-CoA (R01177, EC 2.3.1.16, 2.3.1.9). Catalysed by acetyl-CoA C-acetyltransferase: D1013_08185; acetyl-CoA acyltransferase: D1013_10535.
25. Butanoyl-CoA <=> Crotonoyl-CoA. Butanoyl-CoA + FAD <=> FADH2 + Crotonoyl-CoA (R01175, EC 1.3.3.6). Catalysed by acyl-CoA oxidase: D1013_03855.
26. Crotonoyl-CoA <=> (S)-3-Hydroxybutanoyl-CoA. (S)-3-Hydroxybutanoyl-CoA <=> Crotonoyl-CoA + H2O (R03026, EC 4.2.1.150). Catalysed by short-chain-enoyl-CoA hydratase: D1013_01800.
27. (S)-3-Hydroxybutanoyl-CoA <=> Acetoacetyl-CoA. (S)-3-Hydroxybutanoyl-CoA + NAD+ <=> Acetoacetyl-CoA + NADH + H+ (R01975, EC 1.1.1.35). Catalysed by 3-hydroxyacyl-CoA dehydrogenase: D1013_10540.
28. Acetoacetyl-CoA <=> Acetyl-CoA. 2 Acetyl-CoA <=> CoA + Acetoacetyl-CoA (R00238, EC 2.3.1.16, 2.3.1.9). Catalysed by acetyl-CoA C-acetyltransferase: D1013_08185; acetyl-CoA acyltransferase: D1013_10535.

Tetrahydrofolate biosynthesis, GTP => THF (module M00126, partly present)
1. GTP <=> Formamidopyrimidine nucleoside triphosphate. GTP + H2O <=> Formamidopyrimidine nucleoside triphosphate (R00428, EC 3.5.4.16). Catalysed by GTP cyclohydrolase IA: folE (D1013_11650), folE (D1013_16455).
2. Formamidopyrimidine nucleoside triphosphate <=> 2,5-Diaminopyrimidine nucleoside triphosphate. Formamidopyrimidine nucleoside triphosphate + H2O <=> 2,5-Diaminopyrimidine nucleoside triphosphate + Formate (R05046, EC 3.5.4.16). Catalysed by GTP cyclohydrolase IA: folE.
3. 2,5-Diaminopyrimidine nucleoside triphosphate <=> 2,5-Diamino-6-(5'-triphosphoryl-3',4'-trihydroxy-2'-oxopentyl)-amino-4-oxopyrimidine (R05048, EC 3.5.4.16). Catalysed by GTP cyclohydrolase IA: folE.
4. 2,5-Diamino-6-(5'-triphosphoryl-3',4'-trihydroxy-2'-oxopentyl)-amino-4-oxopyrimidine <=> 7,8-Dihydroneopterin 3'-triphosphate. 7,8-Dihydroneopterin 3'-triphosphate + H2O <=> 2,5-Diamino-6-(5'-triphosphoryl-3',4'-trihydroxy-2'-oxopentyl)-amino-4-oxopyrimidine (R04639, EC 3.5.4.16). Catalysed by GTP cyclohydrolase IA: folE.
5. 7,8-Dihydroneopterin 3'-triphosphate <=> Dihydroneopterin phosphate. Reaction R04638. No gene is listed for this step.
6. Dihydroneopterin phosphate <=> 7,8-Dihydroneopterin. Reaction R04621. No gene is listed for this step.
Alternative to steps 5-6: 7,8-Dihydroneopterin 3'-triphosphate <=> 7,8-Dihydroneopterin. 7,8-Dihydroneopterin 3'-triphosphate + 3 H2O <=> 7,8-Dihydroneopterin + 3 Orthophosphate (R04620, EC 3.1.3.1). Catalysed by alkaline phosphatase: D1013_00490; alkaline phosphatase D: D1013_05685.
7. 7,8-Dihydroneopterin <=> 6-(Hydroxymethyl)-7,8-dihydropterin. 7,8-Dihydroneopterin <=> Glycolaldehyde + 6-(Hydroxymethyl)-7,8-dihydropterin (R03504, EC 4.1.2.25). Catalysed by 7,8-dihydroneopterin aldolase/epimerase/oxygenase: folB (D1013_00995).
8. 6-(Hydroxymethyl)-7,8-dihydropterin <=> 6-Hydroxymethyl-7,8-dihydropterin diphosphate. Reaction R03503. No gene is listed for this step.
9. From the product of step 7: 6-(Hydroxymethyl)-7,8-dihydropterin <=> Dihydropteroate. 6-(Hydroxymethyl)-7,8-dihydropterin + 4-Aminobenzoate <=> Dihydropteroate + H2O (R03066, EC 2.5.1.15). Catalysed by dihydropteroate synthase: folP (D1013_16345).
10. From the product of step 8: 6-Hydroxymethyl-7,8-dihydropterin diphosphate <=> Dihydropteroate. 6-Hydroxymethyl-7,8-dihydropterin diphosphate + 4-Aminobenzoate <=> Diphosphate + Dihydropteroate (R03067, EC 2.5.1.15). Catalysed by dihydropteroate synthase: folP.
11. Dihydropteroate <=> Dihydrofolate. ATP + Dihydropteroate + L-Glutamate <=> ADP + Orthophosphate + Dihydrofolate (R02237, EC 6.3.2.12, 6.3.2.17). Catalysed by dihydrofolate synthase / folylpolyglutamate synthase: D1013_05065.
12. Dihydrofolate <=> Tetrahydrofolate. Tetrahydrofolate + NAD+ <=> Dihydrofolate + NADH + H+ (R00936, EC 1.5.1.3). Catalysed by dihydrofolate reductase: D1013_05165. Alternatively: Tetrahydrofolate + NADP+ <=> Dihydrofolate + NADPH + H+ (R00939, EC 1.5.1.3). Catalysed by dihydrofolate reductase: D1013_05165.

KDO2-lipid A biosynthesis, Raetz pathway, LpxL-LpxM type (module M00060, partly present)
1. UDP-N-acetyl-alpha-D-glucosamine <=> UDP-3-O-(3-hydroxytetradecanoyl)-N-acetylglucosamine. (3R)-3-Hydroxytetradecanoyl-[acyl-carrier protein] + UDP-N-acetyl-alpha-D-glucosamine <=> Acyl-carrier protein + UDP-3-O-(3-hydroxytetradecanoyl)-N-acetylglucosamine (R04567, EC 2.3.1.129). Catalysed by UDP-N-acetylglucosamine acyltransferase: D1013_11850.
2. UDP-3-O-(3-hydroxytetradecanoyl)-N-acetylglucosamine <=> UDP-3-O-(3-hydroxytetradecanoyl)-D-glucosamine. UDP-3-O-(3-hydroxytetradecanoyl)-N-acetylglucosamine + H2O <=> UDP-3-O-(3-hydroxytetradecanoyl)-D-glucosamine + Acetate (R04587, EC 3.5.1.108). Catalysed by UDP-3-O-[3-hydroxymyristoyl] N-acetylglucosamine deacetylase / 3-hydroxyacyl-[acyl-carrier-protein] dehydratase: D1013_11845.
3. UDP-3-O-(3-hydroxytetradecanoyl)-D-glucosamine <=> UDP-2,3-bis(3-hydroxytetradecanoyl)glucosamine. UDP-3-O-(3-hydroxytetradecanoyl)-D-glucosamine + (3R)-3-Hydroxytetradecanoyl-[acyl-carrier protein] <=> UDP-2,3-bis(3-hydroxytetradecanoyl)glucosamine + Acyl-carrier protein (R04550, EC 2.3.1.191). Catalysed by UDP-3-O-[3-hydroxymyristoyl] glucosamine N-acyltransferase: lpxD (D1013_11840), D1013_11860.
4. UDP-2,3-bis(3-hydroxytetradecanoyl)glucosamine <=> Lipid X. UDP-2,3-bis(3-hydroxytetradecanoyl)glucosamine + H2O <=> UMP + Lipid X (R04549, EC 3.6.1.54). Catalysed by UDP-2,3-diacylglucosamine hydrolase: D1013_00355.
5. UDP-2,3-bis(3-hydroxytetradecanoyl)glucosamine + Lipid X <=> Lipid A disaccharide. UDP-2,3-bis(3-hydroxytetradecanoyl)glucosamine + Lipid X <=> UDP + Lipid A disaccharide (R04606, EC 2.4.1.182). Catalysed by lipid-A-disaccharide synthase: D1013_18025.
6. Lipid A disaccharide <=> 2,3,2'3'-Tetrakis(3-hydroxytetradecanoyl)-D-glucosaminyl-1,6-beta-D-glucosamine 1,4'-bisphosphate. ATP + Lipid A disaccharide <=> ADP + 2,3,2'3'-Tetrakis(3-hydroxytetradecanoyl)-D-glucosaminyl-1,6-beta-D-glucosamine 1,4'-bisphosphate (R04657, EC 2.7.1.130). Catalysed by tetraacyldisaccharide 4'-kinase: lpxK (D1013_06130).
7. 2,3,2'3'-Tetrakis(3-hydroxytetradecanoyl)-D-glucosaminyl-1,6-beta-D-glucosamine 1,4'-bisphosphate <=> 3-Deoxy-D-manno-octulosonyl-lipid IV(A). 2,3,2'3'-Tetrakis(3-hydroxytetradecanoyl)-D-glucosaminyl-1,6-beta-D-glucosamine 1,4'-bisphosphate + CMP-3-deoxy-D-manno-octulosonate <=> 3-Deoxy-D-manno-octulosonyl-lipid IV(A) + CMP (R04658, EC 2.4.99.12). Catalysed by 3-deoxy-D-manno-octulosonic-acid transferase: D1013_03615.
8. 3-Deoxy-D-manno-octulosonyl-lipid IV(A) <=> KDO2-lipid IVA. 3-Deoxy-D-manno-octulosonyl-lipid IV(A) + CMP-3-deoxy-D-manno-octulosonate <=> KDO2-lipid IVA + CMP (R05074, EC 2.4.99.13). Catalysed by 3-deoxy-D-manno-octulosonic-acid transferase: D1013_03615.
9. KDO2-lipid IVA <=> Lauroyl-KDO2-lipid IV(A). Dodecanoyl-[acyl-carrier protein] + KDO2-lipid IVA <=> Lauroyl-KDO2-lipid IV(A) + Acyl-carrier protein (R05146, EC 2.3.1.241). Catalysed by Kdo2-lipid IVA lauroyltransferase/acyltransferase: D1013_12620.
10. Lauroyl-KDO2-lipid IV(A) <=> KDO2-lipid A. Reaction R05075. No gene is listed for this step.

Lysine biosynthesis, succinyl-DAP pathway, aspartate => lysine (module M00016, partly present)
1. L-Aspartate <=> 4-Phospho-L-aspartate. Reaction R00480 (D1013_18750, D1013_05315, D1013_08150), as in step 1 of module M00527.
2. 4-Phospho-L-aspartate <=> L-Aspartate 4-semialdehyde. Reaction R02291 (D1013_00275), as in step 2 of module M00527.
3. L-Aspartate 4-semialdehyde <=> (2S,4S)-4-Hydroxy-2,3,4,5-tetrahydrodipicolinate. Reaction R10147 (D1013_11105), as in step 3 of module M00527.
4. (2S,4S)-4-Hydroxy-2,3,4,5-tetrahydrodipicolinate <=> 2,3,4,5-Tetrahydrodipicolinate. Reaction R04198 (dapB), as in step 4 of module M00527. Alternatively: Reaction R04199 (dapB), as in step 4 of module M00527.
5. 2,3,4,5-Tetrahydrodipicolinate <=> N-Succinyl-2-L-amino-6-oxoheptanedioate. Succinyl-CoA + 2,3,4,5-Tetrahydrodipicolinate + H2O <=> CoA + N-Succinyl-2-L-amino-6-oxoheptanedioate (R04365, EC 2.3.1.117). Catalysed by 2,3,4,5-tetrahydropyridine-2,6-dicarboxylate N-succinyltransferase: D1013_15665.
6. N-Succinyl-2-L-amino-6-oxoheptanedioate <=> N-Succinyl-LL-2,6-diaminoheptanedioate. N-Succinyl-LL-2,6-diaminoheptanedioate + 2-Oxoglutarate <=> N-Succinyl-2-L-amino-6-oxoheptanedioate + L-Glutamate (R04475, EC 2.6.1.17). Catalysed by acetylornithine/N-succinyldiaminopimelate aminotransferase: D1013_14620, D1013_18210.
7. N-Succinyl-LL-2,6-diaminoheptanedioate <=> LL-2,6-Diaminoheptanedioate. Reaction R02734. No gene is listed for this step.
8. LL-2,6-Diaminoheptanedioate <=> meso-2,6-Diaminoheptanedioate. Reaction R02735 (D1013_11005), as in step 6 of module M00527.
9. meso-2,6-Diaminoheptanedioate <=> L-Lysine. Reaction R00451 (D1013_08810, lysA), as in step 7 of module M00527.

Riboflavin biosynthesis, plants and bacteria, GTP => riboflavin/FMN/FAD (module M00125, partly present)
1. GTP <=> 2,5-Diamino-6-(5-phospho-D-ribosylamino)pyrimidin-4(3H)-one. GTP + 4 H2O <=> Formate + 2,5-Diamino-6-(5-phospho-D-ribosylamino)pyrimidin-4(3H)-one + 2 Orthophosphate (R00425, EC 3.5.4.25). Catalysed by 3,4-dihydroxy 2-butanone 4-phosphate synthase / GTP cyclohydrolase II: ribB (D1013_12970).
2. 2,5-Diamino-6-(5-phospho-D-ribosylamino)pyrimidin-4(3H)-one <=> 5-Amino-6-(5'-phosphoribosylamino)uracil. 2,5-Diamino-6-(5-phospho-D-ribosylamino)pyrimidin-4(3H)-one + H2O <=> 5-Amino-6-(5'-phosphoribosylamino)uracil + Ammonia (R03459, EC 3.5.4.26). Catalysed by diaminohydroxyphosphoribosylaminopyrimidine deaminase / 5-amino-6-(5-phosphoribosylamino)uracil reductase: ribD (D1013_11060).
3. 5-Amino-6-(5'-phosphoribosylamino)uracil <=> 5-Amino-6-(5'-phospho-D-ribitylamino)uracil. 5-Amino-6-(5'-phospho-D-ribitylamino)uracil + NADP+ <=> 5-Amino-6-(5'-phosphoribosylamino)uracil + NADPH + H+ (R03458, EC 1.1.1.193). Catalysed by diaminohydroxyphosphoribosylaminopyrimidine deaminase / 5-amino-6-(5-phosphoribosylamino)uracil reductase: ribD.
4. 5-Amino-6-(5'-phospho-D-ribitylamino)uracil <=> 5-Amino-6-(1-D-ribitylamino)uracil. Reaction R07280. No gene is listed for this step.
5. New starting compound: D-Ribulose 5-phosphate <=> L-3,4-Dihydroxybutan-2-one 4-phosphate. D-Ribulose 5-phosphate <=> L-3,4-Dihydroxybutan-2-one 4-phosphate + Formate (R07281, EC 4.1.99.12). Catalysed by 3,4-dihydroxy 2-butanone 4-phosphate synthase / GTP cyclohydrolase II: ribB.
6. 5-Amino-6-(1-D-ribitylamino)uracil + L-3,4-Dihydroxybutan-2-one 4-phosphate <=> 6,7-Dimethyl-8-(D-ribityl)lumazine. 5-Amino-6-(1-D-ribitylamino)uracil + L-3,4-Dihydroxybutan-2-one 4-phosphate <=> 6,7-Dimethyl-8-(D-ribityl)lumazine + 2 H2O + Orthophosphate (R04457, EC 2.5.1.78). Catalysed by 6,7-dimethyl-8-ribityllumazine synthase: D1013_14510.
7. 6,7-Dimethyl-8-(D-ribityl)lumazine <=> Riboflavin. 2 6,7-Dimethyl-8-(D-ribityl)lumazine <=> Riboflavin + 5-Amino-6-(1-D-ribitylamino)uracil (R00066, EC 2.5.1.9). Catalysed by riboflavin synthase: D1013_00670.
8. Riboflavin <=> FMN. ATP + Riboflavin <=> ADP + FMN (R00549, EC 2.7.1.26). Catalysed by riboflavin kinase / FMN adenylyltransferase: D1013_18670.
9. FMN <=> FAD. ATP + FMN <=> Diphosphate + FAD (R00161, EC 2.7.7.2). Catalysed by riboflavin kinase / FMN adenylyltransferase: D1013_18670.

Pimeloyl-ACP biosynthesis, BioC-BioH pathway, malonyl-ACP => pimeloyl-ACP (module M00572, partly present)
1. Malonyl-[acyl-carrier protein] <=> Malonyl-[acp] methyl ester. Reaction R09543. No gene is listed for this step.
2. Malonyl-[acp] methyl ester <=> 3-Ketoglutaryl-[acp] methyl ester. Malonyl-[acp] methyl ester + Malonyl-[acyl-carrier protein] <=> 3-Ketoglutaryl-[acp] methyl ester + CO2 + Acyl-carrier protein (R10115, EC 2.3.1.179, 2.3.1.41). Catalysed by 3-oxoacyl-[acyl-carrier-protein] synthase I: D1013_18975, D1013_19035; 3-oxoacyl-[acyl-carrier-protein] synthase II: fabF, D1013_12450, D1013_19055, D1013_19060, D1013_19790.
3. 3-Ketoglutaryl-[acp] methyl ester <=> 3-Hydroxyglutaryl-[acp] methyl ester. 3-Ketoglutaryl-[acp] methyl ester + NADPH + H+ <=> 3-Hydroxyglutaryl-[acp] methyl ester + NADP+ (R10116, EC 1.1.1.100). Catalysed by 3-oxoacyl-[acyl-carrier protein] reductase: D1013_04965, fabG, D1013_17365.
4. 3-Hydroxyglutaryl-[acp] methyl ester <=> Enoylglutaryl-[acp] methyl ester. 3-Hydroxyglutaryl-[acp] methyl ester <=> Enoylglutaryl-[acp] methyl ester + H2O (R10117, EC 4.2.1.59). Catalysed by 3-hydroxyacyl-[acyl-carrier-protein] dehydratase: D1013_12455, D1013_19085.
5. Enoylglutaryl-[acp] methyl ester <=> Glutaryl-[acp] methyl ester. Enoylglutaryl-[acp] methyl ester + NADPH + H+ <=> Glutaryl-[acp] methyl ester + NADP+ (R10118, EC 1.3.1.10). Catalysed by enoyl-[acyl-carrier protein] reductase I: D1013_11135.
6. Glutaryl-[acp] methyl ester <=> 3-Ketopimeloyl-[acp] methyl ester. Glutaryl-[acp] methyl ester + Malonyl-[acyl-carrier protein] <=> 3-Ketopimeloyl-[acp] methyl ester + CO2 + Acyl-carrier protein (R10119, EC 2.3.1.179, 2.3.1.41). Catalysed by 3-oxoacyl-[acyl-carrier-protein] synthase I: D1013_18975, D1013_19035; 3-oxoacyl-[acyl-carrier-protein] synthase II: fabF, D1013_12450, D1013_19055, D1013_19060, D1013_19790.
7. 3-Ketopimeloyl-[acp] methyl ester <=> 3-Hydroxypimeloyl-[acp] methyl ester. 3-Ketopimeloyl-[acp] methyl ester + NADPH + H+ <=> 3-Hydroxypimeloyl-[acp] methyl ester + NADP+ (R10120, EC 1.1.1.100). Catalysed by 3-oxoacyl-[acyl-carrier protein] reductase: D1013_04965, fabG, D1013_17365.
8. 3-Hydroxypimeloyl-[acp] methyl ester <=> Enoylpimeloyl-[acp] methyl ester. 3-Hydroxypimeloyl-[acp] methyl ester <=> Enoylpimeloyl-[acp] methyl ester + H2O (R10121, EC 4.2.1.59). Catalysed by 3-hydroxyacyl-[acyl-carrier-protein] dehydratase: D1013_12455, D1013_19085.
9. Enoylpimeloyl-[acp] methyl ester <=> Pimeloyl-[acyl-carrier protein] methyl ester. Enoylpimeloyl-[acp] methyl ester + NADPH + H+ <=> Pimeloyl-[acyl-carrier protein] methyl ester + NADP+ (R10122, EC 1.3.1.10). Catalysed by enoyl-[acyl-carrier protein] reductase I: D1013_11135.
10. Pimeloyl-[acyl-carrier protein] methyl ester <=> Pimeloyl-[acyl-carrier protein]. Reaction R09725. No gene is listed for this step.

Menaquinone biosynthesis, chorismate (+ polyprenyl-PP) => menaquinol (module M00116, partly present)
1. Chorismate <=> Isochorismate (R01717, EC 5.4.4.2). Catalysed by isochorismate synthase: D1013_13410.
2. Isochorismate <=> 2-Succinyl-5-enolpyruvyl-6-hydroxy-3-cyclohexene-1-carboxylate. Isochorismate + 2-Oxoglutarate <=> 2-Succinyl-5-enolpyruvyl-6-hydroxy-3-cyclohexene-1-carboxylate + CO2 (R08165, EC 2.2.1.9). Catalysed by 2-succinyl-5-enolpyruvyl-6-hydroxy-3-cyclohexene-1-carboxylate synthase: menD (D1013_13405).
3. 2-Succinyl-5-enolpyruvyl-6-hydroxy-3-cyclohexene-1-carboxylate <=> (1R,6R)-6-Hydroxy-2-succinylcyclohexa-2,4-diene-1-carboxylate. Reaction R08166. No gene is listed for this step.
4. (1R,6R)-6-Hydroxy-2-succinylcyclohexa-2,4-diene-1-carboxylate <=> 2-Succinylbenzoate. Reaction R04031. No gene is listed for this step.
5. 2-Succinylbenzoate <=> 2-Succinylbenzoyl-CoA. ATP + 2-Succinylbenzoate + CoA <=> AMP + Diphosphate + 2-Succinylbenzoyl-CoA (R04030, EC 6.2.1.26). Catalysed by o-succinylbenzoate---CoA ligase: D1013_13360.
6. 2-Succinylbenzoyl-CoA <=> 1,4-Dihydroxy-2-naphthoyl-CoA. 2-Succinylbenzoyl-CoA <=> 1,4-Dihydroxy-2-naphthoyl-CoA + H2O (R07263, EC 4.1.3.36). Catalysed by naphthoate synthase: D1013_12160.
7. 1,4-Dihydroxy-2-naphthoyl-CoA <=> 1,4-Dihydroxy-2-naphthoate. 1,4-Dihydroxy-2-naphthoyl-CoA + H2O <=> 1,4-Dihydroxy-2-naphthoate + CoA (R07262, EC 3.1.2.28). Catalysed by 1,4-dihydroxy-2-naphthoyl-CoA hydrolase: D1013_13415.
8. 1,4-Dihydroxy-2-naphthoate + all-trans-Polyprenyl diphosphate <=> Demethylmenaquinol. all-trans-Polyprenyl diphosphate + 1,4-Dihydroxy-2-naphthoate <=> Demethylmenaquinol + Diphosphate + CO2 (R10757, EC 2.5.1.74). Catalysed by 1,4-dihydroxy-2-naphthoate polyprenyltransferase: menA (D1013_13385).
9. Demethylmenaquinol <=> Menaquinol. Demethylmenaquinol + S-Adenosyl-L-methionine <=> Menaquinol + S-Adenosyl-L-homocysteine (R09736, EC 2.1.1.163). Catalysed by demethylmenaquinone methyltransferase / 2-methoxy-6-polyprenyl-1,4-benzoquinol methylase: ubiE (D1013_05895).

Methionine biosynthesis, aspartate => homoserine => methionine (module M00017, partly present)
1. L-Aspartate <=> 4-Phospho-L-aspartate. Reaction R00480 (D1013_18750, D1013_05315, D1013_08150), as in step 1 of module M00527.
2. 4-Phospho-L-aspartate <=> L-Aspartate 4-semialdehyde. Reaction R02291 (D1013_00275), as in step 2 of module M00527.
3. L-Aspartate 4-semialdehyde <=> L-Homoserine. Reaction R01773 (D1013_05315, D1013_08150), as in step 3 of module M00018. Alternatively: Reaction R01775 (D1013_05315, D1013_08150), as in step 3 of module M00018.
4. L-Homoserine <=> O-Succinyl-L-homoserine. Reaction R01777. No gene is listed for this step.
5. O-Succinyl-L-homoserine <=> L-Cystathionine. Reaction R03260. No gene is listed for this step.
6. From the product of step 3: L-Homoserine <=> O-Phospho-L-homoserine. Reaction R01771 (D1013_08145), as in step 4 of module M00018.
7. O-Phospho-L-homoserine <=> L-Cystathionine. Reaction R13363. No gene is listed for this step.
8. L-Cystathionine <=> L-Homocysteine. Reaction R01286. No gene is listed for this step.
9. L-Homocysteine <=> L-Methionine. 5-Methyltetrahydrofolate + L-Homocysteine <=> Tetrahydrofolate + L-Methionine (R00946, EC 2.1.1.13). Catalysed by 5-methyltetrahydrofolate--homocysteine methyltransferase: D1013_05375, D1013_05385. Alternatively: 5-Methyltetrahydropteroyltri-L-glutamate + L-Homocysteine <=> Tetrahydropteroyltri-L-glutamate + L-Methionine (R04405, EC 2.1.1.14). Catalysed by 5-methyltetrahydropteroyltriglutamate--homocysteine methyltransferase: D1013_17070.

Siroheme biosynthesis, glutamyl-tRNA => siroheme (module M00846, partly present)
1. L-Glutamyl-tRNA(Glu) <=> (S)-4-Amino-5-oxopentanoate. Reaction R04109 (hemA), as in step 2 of module M00121.
2. (S)-4-Amino-5-oxopentanoate <=> 5-Aminolevulinate. Reaction R02272 (hemL), as in step 3 of module M00121.
3. 5-Aminolevulinate <=> Porphobilinogen. Reaction R00036 (D1013_01700), as in step 4 of module M00121.
4. Porphobilinogen <=> Hydroxymethylbilane. Reaction R00084 (D1013_01735), as in step 5 of module M00121.
5. Hydroxymethylbilane <=> Uroporphyrinogen III. Reaction R03165 (D1013_19490), as in step 6 of module M00121.
6. Uroporphyrinogen III <=> Precorrin 2. 2 S-Adenosyl-L-methionine + Uroporphyrinogen III <=> 2 S-Adenosyl-L-homocysteine + Precorrin 2 (R03194, EC 2.1.1.107). Catalysed by uroporphyrin-III C-methyltransferase: cobA (D1013_05365), cobA (D1013_10135).
7. Precorrin 2 <=> Sirohydrochlorin. Precorrin 2 + NAD+ <=> Sirohydrochlorin + NADH + H+ (R03947, EC 1.3.1.76). Catalysed by precorrin-2 dehydrogenase: D1013_03560.
8. Sirohydrochlorin <=> Siroheme. Reaction R02864. No gene is listed for this step.

NAD biosynthesis, tryptophan => quinolinate => NAD (module M00912, partly present)
1. L-Tryptophan <=> L-Formylkynurenine. L-Tryptophan + Oxygen <=> L-Formylkynurenine (R00678, EC 1.13.11.11). Catalysed by tryptophan 2,3-dioxygenase: D1013_20020.
2. L-Formylkynurenine <=> L-Kynurenine. Reaction R01959. No gene is listed for this step.
3. L-Kynurenine <=> 3-Hydroxy-L-kynurenine. L-Kynurenine + Oxygen + NADPH + H+ <=> 3-Hydroxy-L-kynurenine + NADP+ + H2O (R01960, EC 1.14.13.9). Catalysed by kynurenine 3-monooxygenase: D1013_06115.
4. 3-Hydroxy-L-kynurenine <=> 3-Hydroxyanthranilate. 3-Hydroxy-L-kynurenine + H2O <=> 3-Hydroxyanthranilate + L-Alanine (R02668, EC 3.7.1.3). Catalysed by kynureninase: kynU (D1013_06080).
